One subsystem of AGORA2 Escherichia coli BCE002 MS12, a genome-scale metabolic model of Escherichia coli BCE002 MS12, version 2.01: 10 reactions and 9 genes.

1. (S)-3-Hydroxybutanoyl-coa[c] 3-epimerase, EC 5.1.2.3
   (S)-3-hydroxybutanoyl-CoA(4-) ⇌ (R)-3-hydroxybutanoyl-CoA(4-)  (cytosol)
   Genes: (ECBCE002MS12_RS11020 or ECBCE002MS12_RS03010) or (ECBCE002MS12_RS11020 or ECBCE002MS12_RS03010)

2. Acetyl-CoA:acetoacetyl-CoA transferase, reversible, EC 2.8.3.8
   Acetoacetyl-CoA + Acetate ⇌ Acetoacetate + Acetyl-CoA  (cytosol)
   Genes: ECBCE002MS12_RS13760 and ECBCE002MS12_RS13760

3. (R)-3-Hydroxybutanoate:NAD+ oxidoreductase, EC 1.1.1.30
   (R)-3-hydroxybutyrate + NAD+ ⇌ Acetoacetate + H+ + NADH  (cytosol)
   Genes: ECBCE002MS12_RS08650

4. Acetyl-CoA:butyrate-CoA transferase, reversible, EC 2.8.3.8
   Acetate + Butanoyl-CoA ⇌ Acetyl-CoA + Butyrate  (cytosol)
   Genes: ECBCE002MS12_RS13760 and ECBCE002MS12_RS13760

5. glutaryl-CoA dehydrogenase, EC 1.3.8.6
   FAD + glutaryl-CoA(5-) + H+ → crotonoyl-CoA(4-) + CO2 + FADH2  (cytosol)

6. acyl-CoA dehydrogenase (butanoyl-CoA), EC 1.3.8.1
   crotonoyl-CoA(4-) + H+ + NADH ⇌ Butanoyl-CoA + NAD+  (cytosol)
   Genes: ECBCE002MS12_RS20900

7. acyl-CoA dehydrogenase (butanoyl-CoA)
   Butanoyl-CoA + FAD → crotonoyl-CoA(4-) + FADH2  (cytosol)
   Genes: WP_001701833.1

8. malate decarboxylating oxidoreductase (decarboxylating), EC 1.1.1.83
   D-Malate + NAD+ → CO2 + NADH + Pyruvate  (cytosol)
   Genes: ECBCE002MS12_RS01055 and ECBCE002MS12_RS01055

9. succinate-semialdehyde dehydrogenase (NAD), reversible, EC 1.2.1.16, 1.2.1.24
   H2O + NAD+ + Succinic semialdehyde ⇌ 2 H+ + NADH + Succinate  (cytosol)
   Genes: ECBCE002MS12_RS14455

10. succinate-semialdehyde dehydrogenase (NADP), reversible, EC 1.2.1.16
   H2O + NADP+ + Succinic semialdehyde ⇌ 2 H+ + NADPH + Succinate  (cytosol)
   Genes: ECBCE002MS12_RS09030

Subsystem: Butanoate metabolism